One subsystem of YL45 (AGStecher/OMM12-Resource), a genome-scale metabolic model of Turicimonas muris: 19 reactions and 2 genes.

1. ATP:L-homoserine O-phosphotransferase, EC 2.7.1.39
   ATP + L-Homoserine -> H+ + ADP + O-Phospho-L-homoserine  (cytosol)
   Genes: QQQ96976_1

2. O-phosphorylhomoserine:selenocysteine Se-(3-amino-3-carboxypropyl)transferase, EC 2.5.1.48
   O-Phospho-L-homoserine + Selenocysteine -> Phosphate + Selenocystathionine  (cytosol)
   Genes: QQQ95753_1

3. Selenocystathionine L-homocysteine-lyase (deaminating), EC 4.4.1.13, 4.4.1.6, 4.4.1.8
   H2O + Selenocystathionine -> Pyruvate + NH3 + Selenohomocysteine  (cytosol)
   Genes: QQQ95753_1

4. L-Cystine L-Cysteine-lyase (deaminating), EC 4.4.1.13, 4.4.1.6, 4.4.1.8
   H2O + L-Cystine <-> Pyruvate + NH3 + Thiocysteine  (cytosol)
   Genes: QQQ95753_1

5. 5-methyltetrahydropteroyltri-L-glutamate:L-selenohomocysteine Se-methyltransferase, EC 2.1.1.13
   5-Methyltetrahydropteroyltri-L-glutamate + Selenohomocysteine <-> Tetrahydropteroyltri-L-glutamate + Selenomethionine  (cytosol)

6. O-Acetylhomoserine succinate-lyase (adding cysteine), EC 2.5.1.48
   Selenocysteine + O-Acetylhomoserine <-> H+ + Acetate + Selenocystathionine  (cytosol)
   Genes: QQQ95753_1

7. O-Acetyl-L-homoserine succinate-lyase (adding cysteine), EC 2.5.1.48
   L-Cysteine + O-Acetyl-L-homoserine <-> H+ + Acetate + Cystathionine  (cytosol)
   Genes: QQQ95753_1

8. Cystathionine L-homocysteine-lyase (deaminating), EC 4.4.1.13, 4.4.1.6, 4.4.1.8
   H2O + Cystathionine -> Pyruvate + NH3 + Homocysteine  (cytosol)
   Genes: QQQ95753_1

9. 5-Methyltetrahydropteroyltri-L-glutamate:L-homocysteine S-methyltransferase, EC 2.1.1.14
   Homocysteine + 5-Methyltetrahydropteroyltri-L-glutamate -> L-Methionine + Tetrahydropteroyltri-L-glutamate  (cytosol)

10. O4-succinyl-L-homoserine:hydrogen sulfide S-(3-amino-3-carboxypropyl)transferase, EC 2.5.1.48
   H2S + O-Succinyl-L-homoserine <-> Succinate + Homocysteine  (cytosol)
   Genes: QQQ95753_1

11. O-Succinyl-L-homoserine succinate-lyase (adding cysteine), EC 2.5.1.48
   H+ + Succinate + Cystathionine <-> L-Cysteine + O-Succinyl-L-homoserine  (cytosol)
   Genes: QQQ95753_1

12. L-Cysteine hydrogen-sulfide-lyase (deaminating; pyruvate-forming), EC 4.4.1.13, 4.4.1.6, 4.4.1.8
   H2O + L-Cysteine -> H+ + Pyruvate + NH3 + H2S  (cytosol)
   Genes: QQQ95753_1

13. O-Succinyl-L-homoserine succinate-lyase (adding cysteine), EC 2.5.1.48
   L-Cysteine + O-Succinyl-L-homoserine <-> H+ + Succinate + (2R)-2-azaniumyl-4-{[(2R)-2-azaniumyl-2-carboxylatoethyl]sulfanyl}butanoate  (cytosol)
   Genes: QQQ95753_1

14. O4-succinyl-L-homoserine:L-selenocysteine Se-(3-amino-3-carboxypropyl)transferase, EC 2.5.1.48
   Selenocysteine + O-Succinylhomoserine <-> H+ + Succinate + Selenocystathionine  (cytosol)
   Genes: QQQ95753_1

15. O-phosphorylhomoserine:selenocysteine Se-(3-amino-3-carboxypropyl)transferase, EC 2.5.1.48
   Selenocysteine + O-Phosphorylhomoserine <-> Phosphate + H+ + Selenocystathionine  (cytosol)
   Genes: QQQ95753_1

16. L-cystathionine L-homocysteine-lyase (deaminating; pyruvate-forming), EC 4.4.1.13, 4.4.1.6, 4.4.1.8
   H2O + (2R)-2-azaniumyl-4-{[(2R)-2-azaniumyl-2-carboxylatoethyl]sulfanyl}butanoate -> Pyruvate + NH3 + Homocysteine  (cytosol)
   Genes: QQQ95753_1

17. O-succinylhomoserine lyase (methanethiol), EC 2.5.1.48
   O-Succinyl-L-homoserine + MTTL -> H+ + L-Methionine + Succinate  (cytosol)
   Genes: QQQ95753_1

18. S-Alkyl-L-cysteine alkylthiol-lyase (deaminating), EC 4.4.1.13, 4.4.1.6, 4.4.1.8
   H2O + H+ + S-Alkyl-L-cysteine -> Pyruvate + NH3 + Alkyl thiol  (cytosol)
   Genes: QQQ95753_1

19. RS-CH2-CH(NH3+)COO- thiol-lyase (deaminating), EC 4.4.1.13, 4.4.1.6, 4.4.1.8
   H2O + H+ + S-Aryl-L-cysteine -> Pyruvate + NH3 + RSH  (cytosol)
   Genes: QQQ95753_1

Genes: QQQ95753_1, QQQ96976_1

Subsystem: L-methionine biosynthesis II (plants)